arsenate detoxification I in Nostoc punctiforme
Subsystem of Nostoc-punctiforme (paromita98/RECONSTRUCTION-OF-GENOME-SCALE-METABOLIC-MODEL), a genome-scale metabolic model of Nostoc punctiforme. It holds 3 reactions and 24 genes.

1. ATP phosphohydrolase (protein-secreting), EC 7.1.2.2, 3.6.3.14
   H2O + ATP => Phosphate + H+ + ADP  (cytosol)
   Genes: NC_010628_1_6021004_6022416 or NC_010628_1_1018547_1017063 or NC_010628_1_1054038_1054808 or NC_010628_1_3393482_3395239 or NC_010628_1_5156627_5155875 or NC_010628_1_5157981_5157202 or NC_010628_1_5203487_5204953 or NC_010628_1_5897010_5896237 or NC_010628_1_5921356_5920196 or NC_010628_1_6645883_6647358 or NC_010628_1_6647780_6649246 or NC_010628_1_7094219_7092741 or NC_010628_1_7277148_7278608 or NC_010628_1_8145665_8144184

2. phosphate-transporting ATPase, EC 7.3.2.1, 3.6.3.27
   H2O [cytosol] + ATP [cytosol] + Phosphate [extracellular space] => 2 Phosphate [cytosol] + H+ [cytosol] + ADP [cytosol]
   Genes: NC_010628_1_1054038_1054808 or NC_010628_1_5156627_5155875 or NC_010628_1_5157981_5157202 or NC_010628_1_544616_543609 or NC_010628_1_5897010_5896237 or NC_010628_1_7336655_7335300

3. ATP phosphohydrolase (ferric-ion-transporting), EC 3.6.3.30, 7.2.2.e
   H2O [cytosol] + ATP [cytosol] + fe3 [extracellular space] => Phosphate [cytosol] + H+ [cytosol] + ADP [cytosol] + fe3 [cytosol]
   Genes: NC_010628_1_1769438_1766838 or NC_010628_1_3393806_3395197 or NC_010628_1_3432233_3430503 or NC_010628_1_459168_458101 or NC_010628_1_4686946_4685978 or NC_010628_1_5538907_5537783 or NC_010628_1_5921356_5920196 or NC_010628_1_6101424_6102413 or NC_010628_1_6645766_6647418